Fatty acid synthesis in Carnobacterium maltaromaticum LMA28
Subsystem of AGORA2 Carnobacterium maltaromaticum LMA28, a genome-scale metabolic model of Carnobacterium maltaromaticum LMA28, version 2.01. It holds 102 reactions and 10 genes.

1. enoyl-[acyl-carrier-protein] reductase (NADH) (n-C10:0) (EAR100x), EC 1.3.1.9
   H+ + NADH + trans-Dec-2-enoyl-[acyl-carrier protein] -> Decanoyl-ACP (n-C10:0ACP) + NAD+  (cytosol)
   Genes: BN424_RS11650

2. 3-oxoacyl-[acyl-carrier-protein] synthase (n-C12:0) (3OAS120), EC 2.3.1.41
   Decanoyl-ACP (n-C10:0ACP) + H+ + Malonyl-[acyl-carrier protein] -> 3-Oxododecanoyl-[acyl-carrier protein] + acyl carrier protein + CO2  (cytosol)
   Genes: BN424_RS09520 and BN424_RS09495

3. 3-oxoacyl-[acyl-carrier-protein] reductase (n-C12:0) (3OAR120), EC 1.1.1.100
   3-Oxododecanoyl-[acyl-carrier protein] + H+ + NADPH <-> (R)-3-Hydroxydodecanoyl-[acyl-carrier protein] + NADP+  (cytosol)
   Genes: BN424_RS11180 or BN424_RS09880 or BN424_RS00860 or BN424_RS09500

4. Fatty-acyl-ACP synthase (n-C14:0ACP), reversed (FAS140ACPrev)
   acyl carrier protein + CO2 + H2O + Myristoyl-ACP (n-C14:0ACP) + 2 NADP+ -> Dodecanoyl-ACP (n-C12:0ACP) + 3 H+ + Malonyl-[acyl-carrier protein] + 2 NADPH  (cytosol)

5. 3-oxoacyl-[acyl-carrier-protein] synthase (n-C14:0) (3OAS140), EC 2.3.1.41
   Dodecanoyl-ACP (n-C12:0ACP) + H+ + Malonyl-[acyl-carrier protein] -> 3-Oxotetradecanoyl-[acyl-carrier protein] + acyl carrier protein + CO2  (cytosol)
   Genes: BN424_RS09520 and BN424_RS09495

6. 3-oxoacyl-[acyl-carrier-protein] reductase (n-C14:0) (3OAR140), EC 1.1.1.100
   3-Oxotetradecanoyl-[acyl-carrier protein] + H+ + NADPH <-> (R)-3-Hydroxytetradecanoyl-[acyl-carrier protein] + NADP+  (cytosol)
   Genes: BN424_RS09500 or BN424_RS11180 or BN424_RS09880 or BN424_RS00860

7. 3-oxoacyl-[acyl-carrier-protein] synthase (n-C10:0) (3OAS100), EC 2.3.1.41
   H+ + Malonyl-[acyl-carrier protein] + Octanoyl-ACP (n-C8:0ACP) -> 3-Oxodecanoyl-[acyl-carrier protein] + acyl carrier protein + CO2  (cytosol)
   Genes: BN424_RS09520 and BN424_RS09495

8. 3-oxoacyl-[acyl-carrier-protein] reductase (n-C10:0) (3OAR100), EC 1.1.1.100
   3-Oxodecanoyl-[acyl-carrier protein] + H+ + NADPH <-> (R)-3-Hydroxydecanoyl-[acyl-carrier protein] + NADP+  (cytosol)
   Genes: BN424_RS11180 or BN424_RS00860 or BN424_RS09880 or BN424_RS09500

9. 10-methyl-undecanoyl-ACPmalonyl-[acyl-carrier-protein] C-acyltransferase (decarboxylating) (3OAS10M11), EC 2.3.1.41
   10-methyl-undecanoyl-ACP + H+ + Malonyl-[acyl-carrier protein] -> 12-methyl-3-oxo-tridecanoyl-ACP + acyl carrier protein + CO2  (cytosol)
   Genes: BN424_RS09520 and BN424_RS09495

10. 12-methyl-3-oxo-tridecanoyl-ACPNADP+ oxidoreductase (3OAR12M13), EC 1.1.1.100
   12-methyl-3-oxo-tridecanoyl-ACP + H+ + NADPH <-> 12-methyl-3-hydroxy-tridecanoyl-ACP + NADP+  (cytosol)
   Genes: BN424_RS09500 or BN424_RS11180 or BN424_RS09880 or BN424_RS00860

11. 10-methyl-dodecanoyl-ACPmalonyl-[acyl-carrier-protein] C-acyltransferase (decarboxylating) (3OAS10M12), EC 2.3.1.41
   10-methyl-dodecanoyl-ACP + H+ + Malonyl-[acyl-carrier protein] -> 12-methyl-3-oxo-tetra-decanoyl-ACP + acyl carrier protein + CO2  (cytosol)
   Genes: BN424_RS09495 and BN424_RS09520

12. 12-methyl-3-oxo-tetra-decanoyl-ACPNADP+ oxidoreductase (3OAR12M14), EC 1.1.1.100
   12-methyl-3-oxo-tetra-decanoyl-ACP + H+ + NADPH <-> 12-methyl-3-hydroxy-tetra-decanoyl-ACP + NADP+  (cytosol)
   Genes: BN424_RS09500 or BN424_RS11180 or BN424_RS00860 or BN424_RS09880

13. 12-methyl-3-hydroxy-tetra-decanoyl-ACP hydro-lyase (3HAD12M14), EC 4.2.1.59
   12-methyl-3-hydroxy-tetra-decanoyl-ACP -> 12-methyl-trans-tetra-dec-2-enoyl-ACP + H2O  (cytosol)

14. 12-methyl-trans-tetra-dec-2-enoyl-ACPNAD+ oxidoreductase (A-specific) (EAR12M14x), EC 1.3.1.9
   12-methyl-trans-tetra-dec-2-enoyl-ACP + H+ + NADH -> 12-methyl-tetra-decanoyl-ACP + NAD+  (cytosol)
   Genes: BN424_RS11650

15. 12-methyl-tetra-decanoyl-ACPmalonyl-[acyl-carrier-protein] C-acyltransferase (decarboxylating) (3OAS12M14), EC 2.3.1.41
   12-methyl-tetra-decanoyl-ACP + H+ + Malonyl-[acyl-carrier protein] -> 14-methyl-3-oxo-hexa-decanoyl-ACP + acyl carrier protein + CO2  (cytosol)
   Genes: BN424_RS09495 and BN424_RS09520

16. 14-methyl-3-oxo-hexa-decanoyl-ACPNADP+ oxidoreductase (3OAR14M16), EC 1.1.1.100
   14-methyl-3-oxo-hexa-decanoyl-ACP + H+ + NADPH <-> 14-methyl-3-hydroxy-hexa-decanoyl-ACP + NADP+  (cytosol)
   Genes: BN424_RS09500 or BN424_RS00860 or BN424_RS09880 or BN424_RS11180

17. 14-methyl-3-hydroxy-hexa-decanoyl-ACP hydro-lyase (3HAD14M16), EC 4.2.1.59
   14-methyl-3-hydroxy-hexa-decanoyl-ACP -> 14-methyl-trans-hexa-dec-2-enoyl-ACP + H2O  (cytosol)

18. 14-methyl-trans-hexa-dec-2-enoyl-ACPNAD+ oxidoreductase (A-specific) (EAR14M16x), EC 1.3.1.9
   14-methyl-trans-hexa-dec-2-enoyl-ACP + H+ + NADH -> 14-methyl-hexa-decanoyl-ACP + NAD+  (cytosol)
   Genes: BN424_RS11650

19. 11-methyl-dodecanoyl-ACPmalonyl-[acyl-carrier-protein] C-acyltransferase (decarboxylating) (3OAS11M12), EC 2.3.1.41
   11-methyl-dodecanoyl-ACP + H+ + Malonyl-[acyl-carrier protein] -> 13-methyl-3-oxo-tetra-decanoyl-ACP + acyl carrier protein + CO2  (cytosol)
   Genes: BN424_RS09520 and BN424_RS09495

20. 13-methyl-3-oxo-tetra-decanoyl-ACPNADP+ oxidoreductase (3OAR13M14), EC 1.1.1.100
   13-methyl-3-oxo-tetra-decanoyl-ACP + H+ + NADPH <-> 13-methyl-3-hydroxy-tetra-decanoyl-ACP + NADP+  (cytosol)
   Genes: BN424_RS09500 or BN424_RS11180 or BN424_RS09880 or BN424_RS00860

21. 13-methyl-3-hydroxy-tetra-decanoyl-ACP hydro-lyase (3HAD13M14), EC 4.2.1.59
   13-methyl-3-hydroxy-tetra-decanoyl-ACP -> 13-methyl-trans-tetra-dec-2-enoyl-ACP + H2O  (cytosol)

22. 13-methyl-trans-tetra-dec-2-enoyl-ACPNAD+ oxidoreductase (A-specific) (EAR13M14x), EC 1.3.1.9
   13-methyl-trans-tetra-dec-2-enoyl-ACP + H+ + NADH -> 13-methyl-tetra-decanoyl-ACP + NAD+  (cytosol)
   Genes: BN424_RS11650

23. 13-methyl-tetra-decanoyl-ACPmalonyl-[acyl-carrier-protein] C-acyltransferase (decarboxylating) (3OAS13M14), EC 2.3.1.41
   13-methyl-tetra-decanoyl-ACP + H+ + Malonyl-[acyl-carrier protein] -> 15-methyl-3-oxo-hexa-decanoyl-ACP + acyl carrier protein + CO2  (cytosol)
   Genes: BN424_RS09520 and BN424_RS09495

24. 15-methyl-3-oxo-hexa-decanoyl-ACPNADP+ oxidoreductase (3OAR15M16), EC 1.1.1.100
   15-methyl-3-oxo-hexa-decanoyl-ACP + H+ + NADPH <-> 15-methyl-3-hydroxy-hexa-decanoyl-ACP + NADP+  (cytosol)
   Genes: BN424_RS00860 or BN424_RS09880 or BN424_RS11180 or BN424_RS09500

25. 15-methyl-3-hydroxy-hexa-decanoyl-ACP hydro-lyase (3HAD15M16), EC 4.2.1.59
   15-methyl-3-hydroxy-hexa-decanoyl-ACP -> 15-methyl-trans-hexa-dec-2-enoyl-ACP + H2O  (cytosol)

26. 15-methyl-trans-hexa-dec-2-enoyl-ACPNAD+ oxidoreductase (A-specific) (EAR15M16x), EC 1.3.1.9
   15-methyl-trans-hexa-dec-2-enoyl-ACP + H+ + NADH -> 15-methyl-hexa-decanoyl-ACP + NAD+  (cytosol)
   Genes: BN424_RS11650

27. 12-methyl-tridecanoyl-ACPmalonyl-[acyl-carrier-protein] C-acyltransferase (decarboxylating) (3OAS12M13), EC 2.3.1.41
   12-methyl-tridecanoyl-ACP + H+ + Malonyl-[acyl-carrier protein] -> 14-methyl-3-oxo-pentadecanoyl-ACP + acyl carrier protein + CO2  (cytosol)
   Genes: BN424_RS09520 and BN424_RS09495

28. 14-methyl-3-oxo-pentadecanoyl-ACPNADP+ oxidoreductase (3OAR14M15), EC 1.1.1.100
   14-methyl-3-oxo-pentadecanoyl-ACP + H+ + NADPH <-> 14-methyl-3-hydroxy-pentadecanoyl-ACP + NADP+  (cytosol)
   Genes: BN424_RS09500 or BN424_RS00860 or BN424_RS09880 or BN424_RS11180

29. 3-oxoacyl-[acyl-carrier-protein] synthase (n-C16:0) (3OAS160), EC 2.3.1.41
   H+ + Malonyl-[acyl-carrier protein] + Myristoyl-ACP (n-C14:0ACP) -> 3-Oxohexadecanoyl-[acyl-carrier protein] + acyl carrier protein + CO2  (cytosol)
   Genes: BN424_RS09520 and BN424_RS09495

30. 3-oxoacyl-[acyl-carrier-protein] reductase (n-C16:0) (3OAR160), EC 1.1.1.100
   3-Oxohexadecanoyl-[acyl-carrier protein] + H+ + NADPH <-> R-3-hydroxypalmitoyl-[acyl-carrier protein] + NADP+  (cytosol)
   Genes: BN424_RS00860 or BN424_RS09880 or BN424_RS11180 or BN424_RS09500

31. 3-oxoacyl-[acyl-carrier-protein] synthase (n-C18:0) (3OAS180), EC 2.3.1.41
   H+ + Malonyl-[acyl-carrier protein] + Palmitoyl-ACP (n-C16:0ACP) -> 3-Oxooctadecanoyl-[acyl-carrier protein] + acyl carrier protein + CO2  (cytosol)
   Genes: BN424_RS09495 and BN424_RS09520

32. 3-oxoacyl-[acyl-carrier-protein] reductase (n-C18:0) (3OAR180), EC 1.1.1.100
   3-Oxooctadecanoyl-[acyl-carrier protein] + H+ + NADPH <-> (R)-3-Hydroxyoctadecanoyl-[acyl-carrier protein] + NADP+  (cytosol)
   Genes: BN424_RS09500 or BN424_RS00860 or BN424_RS09880 or BN424_RS11180

33. 2-methylpropionyl-ACPmalonyl-[acyl-carrier-protein] C-acyltransferase (decarboxylating) (3OAS2M3), EC 2.3.1.41
   2-methylpropionyl-ACP,isobutyryl-ACP + H+ + Malonyl-[acyl-carrier protein] -> 4-methyl-3-oxo-pentanoyl-ACP + acyl carrier protein + CO2  (cytosol)
   Genes: BN424_RS09520 and BN424_RS09495

34. 4-methyl-3-oxo-pentanoyl-ACPNADP+ oxidoreductase (3OAR4M5), EC 1.1.1.100
   4-methyl-3-oxo-pentanoyl-ACP + H+ + NADPH <-> 4-methyl-3-hydroxy-pentanoyl-ACP + NADP+  (cytosol)
   Genes: BN424_RS09500 or BN424_RS11180 or BN424_RS09880 or BN424_RS00860

35. 3-methylbutanoyl-ACPmalonyl-[acyl-carrier-protein] C-acyltransferase (decarboxylating) (3OAS3M4), EC 2.3.1.41
   3-methylbutanoyl-ACP,isovaleryl-ACP + H+ + Malonyl-[acyl-carrier protein] -> 5-methyl-3-oxo-hexanoyl-ACP + acyl carrier protein + CO2  (cytosol)
   Genes: BN424_RS09520 and BN424_RS09495

36. 5-methyl-3-oxo-hexanoyl-ACPNADP+ oxidoreductase (3OAR5M6), EC 1.1.1.100
   5-methyl-3-oxo-hexanoyl-ACP + H+ + NADPH <-> 5-methyl-3-hydroxy-hexanoyl-ACP + NADP+  (cytosol)
   Genes: BN424_RS09500 or BN424_RS11180 or BN424_RS00860 or BN424_RS09880

37. 5-methyl-3-hydroxy-hexanoyl-ACP hydro-lyase (3HAD5M6), EC 4.2.1.59
   5-methyl-3-hydroxy-hexanoyl-ACP -> 5-methyl-trans-hex-2-enoyl-ACP + H2O  (cytosol)

38. 5-methyl-trans-hex-2-enoyl-ACPNAD+ oxidoreductase (A-specific) (EAR5M6x), EC 1.3.1.9
   5-methyl-trans-hex-2-enoyl-ACP + H+ + NADH -> 5-methyl-hexanoyl-ACP + NAD+  (cytosol)
   Genes: BN424_RS11650

39. 5-methyl-hexanoyl-ACPmalonyl-[acyl-carrier-protein] C-acyltransferase (decarboxylating) (3OAS5M6), EC 2.3.1.41
   5-methyl-hexanoyl-ACP + H+ + Malonyl-[acyl-carrier protein] -> 7-methyl-3-oxo-octanoyl-ACP + acyl carrier protein + CO2  (cytosol)
   Genes: BN424_RS09495 and BN424_RS09520

40. 7-methyl-3-oxo-octanoyl-ACPNADP+ oxidoreductase (3OAR7M8), EC 1.1.1.100
   7-methyl-3-oxo-octanoyl-ACP + H+ + NADPH <-> 7-methyl-3-hydroxy-octanoyl-ACP + NADP+  (cytosol)
   Genes: BN424_RS11180 or BN424_RS00860 or BN424_RS09880 or BN424_RS09500

41. 7-methyl-3-hydroxy-octanoyl-ACP hydro-lyase (3HAD7M8), EC 4.2.1.59
   7-methyl-3-hydroxy-octanoyl-ACP -> 7-methyl-trans-oct-2-enoyl-ACP + H2O  (cytosol)

42. 7-methyl-trans-oct-2-enoyl-ACPNAD+ oxidoreductase (A-specific) (EAR7M8x), EC 1.3.1.9
   7-methyl-trans-oct-2-enoyl-ACP + H+ + NADH -> 7-methyl-octanoyl-ACP + NAD+  (cytosol)
   Genes: BN424_RS11650

43. 7-methyl-octanoyl-ACPmalonyl-[acyl-carrier-protein] C-acyltransferase (decarboxylating) (3OAS7M8), EC 2.3.1.41
   7-methyl-octanoyl-ACP + H+ + Malonyl-[acyl-carrier protein] -> 9-methyl-3-oxo-decanoyl-ACP + acyl carrier protein + CO2  (cytosol)
   Genes: BN424_RS09520 and BN424_RS09495

44. 9-methyl-3-oxo-decanoyl-ACPNADP+ oxidoreductase (3OAR9M10), EC 1.1.1.100
   9-methyl-3-oxo-decanoyl-ACP + H+ + NADPH <-> 9-methyl-3-hydroxy-decanoyl-ACP + NADP+  (cytosol)
   Genes: BN424_RS11180 or BN424_RS00860 or BN424_RS09880 or BN424_RS09500

45. 9-methyl-3-hydroxy-decanoyl-ACP hydro-lyase (3HAD9M10), EC 4.2.1.59
   9-methyl-3-hydroxy-decanoyl-ACP -> 9-methyl-trans-dec-2-enoyl-ACP + H2O  (cytosol)

46. 9-methyl-trans-dec-2-enoyl-ACPNAD+ oxidoreductase (A-specific) (EAR9M10x), EC 1.3.1.9
   9-methyl-trans-dec-2-enoyl-ACP + H+ + NADH -> 9-methyl-decanoyl-ACP + NAD+  (cytosol)
   Genes: BN424_RS11650

47. 9-methyl-decanoyl-ACPmalonyl-[acyl-carrier-protein] C-acyltransferase (decarboxylating) (3OAS9M10), EC 2.3.1.41
   9-methyl-decanoyl-ACP + H+ + Malonyl-[acyl-carrier protein] -> 11-methyl-3-oxo-dodecanoyl-ACP + acyl carrier protein + CO2  (cytosol)
   Genes: BN424_RS09495 and BN424_RS09520

48. 11-methyl-3-oxo-dodecanoyl-ACPNADP+ oxidoreductase (3OAR11M12), EC 1.1.1.100
   11-methyl-3-oxo-dodecanoyl-ACP + H+ + NADPH <-> 11-methyl-3-hydroxy-dodecanoyl-ACP + NADP+  (cytosol)
   Genes: BN424_RS09500 or BN424_RS11180 or BN424_RS09880 or BN424_RS00860

49. 11-methyl-3-hydroxy-dodecanoyl-ACP hydro-lyase (3HAD11M12), EC 4.2.1.59
   11-methyl-3-hydroxy-dodecanoyl-ACP -> 11-methyl-trans-dodec-2-enoyl-ACP + H2O  (cytosol)

50. 11-methyl-trans-dodec-2-enoyl-ACPNAD+ oxidoreductase (A-specific) (EAR11M12x), EC 1.3.1.9
   11-methyl-trans-dodec-2-enoyl-ACP + H+ + NADH -> 11-methyl-dodecanoyl-ACP + NAD+  (cytosol)
   Genes: BN424_RS11650

51. 4-methyl-3-oxo-hexanoyl-ACPmalonyl-[acyl-carrier-protein] C-acyltransferase (decarboxylating) (3OAS4M3O6), EC 2.3.1.41
   2-methylbutanoyl-ACP,2-methylbutyryl-ACP + H+ + Malonyl-[acyl-carrier protein] -> 4-methyl-3-oxo-hexanoyl-ACP + acyl carrier protein + CO2  (cytosol)
   Genes: BN424_RS09495 and BN424_RS09520

52. 4-methyl-3-oxo-hexanoyl-ACPNADP+ oxidoreductase (3OAR4M6), EC 1.1.1.100
   4-methyl-3-oxo-hexanoyl-ACP + H+ + NADPH <-> 4-methyl-3-hydroxy-hexanoyl-ACP + NADP+  (cytosol)
   Genes: BN424_RS11180 or BN424_RS09880 or BN424_RS00860 or BN424_RS09500

53. 4-methyl-3-hydroxy-hexanoyl-ACP hydro-lyase (3HAD4M6), EC 4.2.1.59
   4-methyl-3-hydroxy-hexanoyl-ACP -> 4-methyl-trans-hex-2-enoyl-ACP + H2O  (cytosol)

54. 4-methyl-trans-hex-2-enoyl-ACPNAD+ oxidoreductase (A-specific) (EAR4M6x), EC 1.3.1.9
   4-methyl-trans-hex-2-enoyl-ACP + H+ + NADH -> 4-methyl-hexanoyl-ACP + NAD+  (cytosol)
   Genes: BN424_RS11650

55. 4-methyl-hexanoyl-ACPmalonyl-[acyl-carrier-protein] C-acyltransferase (decarboxylating) (3OAS4M6), EC 2.3.1.41
   4-methyl-hexanoyl-ACP + H+ + Malonyl-[acyl-carrier protein] -> 6-methyl-3-oxo-octanoyl-ACP + acyl carrier protein + CO2  (cytosol)
   Genes: BN424_RS09495 and BN424_RS09520

56. 6-methyl-3-oxo-octanoyl-ACPNADP+ oxidoreductase (3OAR6M8), EC 1.1.1.100
   6-methyl-3-oxo-octanoyl-ACP + H+ + NADPH <-> 6-methyl-3-hydroxy-octanoyl-ACP + NADP+  (cytosol)
   Genes: BN424_RS09500 or BN424_RS00860 or BN424_RS09880 or BN424_RS11180

57. 6-methyl-3-hydroxy-octanoyl-ACP hydro-lyase (3HAD6M8), EC 4.2.1.59
   6-methyl-3-hydroxy-octanoyl-ACP -> 6-methyl-trans-oct-2-enoyl-ACP + H2O  (cytosol)

58. 6-methyl-trans-oct-2-enoyl-ACPNAD+ oxidoreductase (A-specific) (EAR6M8x), EC 1.3.1.9
   6-methyl-trans-oct-2-enoyl-ACP + H+ + NADH -> 6-methyl-octanoyl-ACP + NAD+  (cytosol)
   Genes: BN424_RS11650

59. 6-methyl-octanoyl-ACPmalonyl-[acyl-carrier-protein] C-acyltransferase (decarboxylating) (3OAS6M8), EC 2.3.1.41
   6-methyl-octanoyl-ACP + H+ + Malonyl-[acyl-carrier protein] -> 8-methyl-3-oxo-decanoyl-ACP + acyl carrier protein + CO2  (cytosol)
   Genes: BN424_RS09520 and BN424_RS09495

60. 8-methyl-3-oxo-decanoyl-ACPNADP+ oxidoreductase (3OAR8M10), EC 1.1.1.100
   8-methyl-3-oxo-decanoyl-ACP + H+ + NADPH <-> 8-methyl-3-hydroxy-decanoyl-ACP + NADP+  (cytosol)
   Genes: BN424_RS11180 or BN424_RS09880 or BN424_RS00860 or BN424_RS09500

61. 8-methyl-3-hydroxy-decanoyl-ACP hydro-lyase (3HAD8M10), EC 4.2.1.59
   8-methyl-3-hydroxy-decanoyl-ACP -> 8-methyl-trans-dec-2-enoyl-ACP + H2O  (cytosol)

62. 8-methyl-trans-dec-2-enoyl-ACPNAD+ oxidoreductase (A-specific) (EAR8M10x), EC 1.3.1.9
   8-methyl-trans-dec-2-enoyl-ACP + H+ + NADH -> 8-methyl-decanoyl-ACP + NAD+  (cytosol)
   Genes: BN424_RS11650

63. 8-methyl-decanoyl-ACPmalonyl-[acyl-carrier-protein] C-acyltransferase (decarboxylating) (3OAS8M10), EC 2.3.1.41
   8-methyl-decanoyl-ACP + H+ + Malonyl-[acyl-carrier protein] -> 10-methyl-3-oxo-dodecanoyl-ACP + acyl carrier protein + CO2  (cytosol)
   Genes: BN424_RS09520 and BN424_RS09495

64. 10-methyl-3-oxo-dodecanoyl-ACPNADP+ oxidoreductase (3OAR10M12), EC 1.1.1.100
   10-methyl-3-oxo-dodecanoyl-ACP + H+ + NADPH <-> 10-methyl-3-hydroxy-dodecanoyl-ACP + NADP+  (cytosol)
   Genes: BN424_RS00860 or BN424_RS09880 or BN424_RS11180 or BN424_RS09500

65. 10-methyl-3-hydroxy-dodecanoyl-ACP hydro-lyase (3HAD10M12), EC 4.2.1.59
   10-methyl-3-hydroxy-dodecanoyl-ACP -> 10-methyl-trans-dodec-2-enoyl-ACP + H2O  (cytosol)

66. 10-methyl-trans-dodec-2-enoyl-ACPNAD+ oxidoreductase (A-specific) (EAR10M12x), EC 1.3.1.9
   10-methyl-trans-dodec-2-enoyl-ACP + H+ + NADH -> 10-methyl-dodecanoyl-ACP + NAD+  (cytosol)
   Genes: BN424_RS11650

67. 4-methyl-pentanoyl-ACPmalonyl-[acyl-carrier-protein] C-acyltransferase (decarboxylating) (3OAS4M5), EC 2.3.1.41
   4-methyl-pentanoyl-ACP + H+ + Malonyl-[acyl-carrier protein] -> 6-methyl-3-oxo-heptanoyl-ACP + acyl carrier protein + CO2  (cytosol)
   Genes: BN424_RS09495 and BN424_RS09520

68. 6-methyl-3-oxo-heptanoyl-ACPNADP+ oxidoreductase (3OAR6M7), EC 1.1.1.100
   6-methyl-3-oxo-heptanoyl-ACP + H+ + NADPH <-> 6-methyl-3-hydroxy-heptanoyl-ACP + NADP+  (cytosol)
   Genes: BN424_RS00860 or BN424_RS09880 or BN424_RS11180 or BN424_RS09500

69. 3-oxoacyl-[acyl-carrier-protein] synthase (n-C6:0) (3OAS60), EC 2.3.1.41
   Butyryl-ACP (n-C4:0ACP) + H+ + Malonyl-[acyl-carrier protein] -> 3-Oxohexanoyl-[acyl-carrier protein] + acyl carrier protein + CO2  (cytosol)
   Genes: BN424_RS09495 and BN424_RS09520

70. 3-oxoacyl-[acyl-carrier-protein] reductase (n-C6:0) (3OAR60), EC 1.1.1.100
   3-Oxohexanoyl-[acyl-carrier protein] + H+ + NADPH <-> (R)-3-Hydroxyhexanoyl-[acyl-carrier protein] + NADP+  (cytosol)
   Genes: BN424_RS09500 or BN424_RS11180 or BN424_RS09880 or BN424_RS00860

71. 6-methyl-heptanoyl-ACPmalonyl-[acyl-carrier-protein] C-acyltransferase (decarboxylating) (3OAS6M7), EC 2.3.1.41
   6-methyl-heptanoyl-ACP + H+ + Malonyl-[acyl-carrier protein] -> 8-methyl-3-oxo-nonanoyl-ACP + acyl carrier protein + CO2  (cytosol)
   Genes: BN424_RS09495 and BN424_RS09520

72. 8-methyl-3-oxo-nonanoyl-ACPNADP+ oxidoreductase (3OAR8M9), EC 1.1.1.100
   8-methyl-3-oxo-nonanoyl-ACP + H+ + NADPH <-> 8-methyl-3-hydroxy-nonanoyl-ACP + NADP+  (cytosol)
   Genes: BN424_RS11180 or BN424_RS09880 or BN424_RS00860 or BN424_RS09500

73. 3-oxoacyl-[acyl-carrier-protein] synthase (n-C8:0) (3OAS80), EC 2.3.1.41
   H+ + Hexanoyl-ACP (n-C6:0ACP) + Malonyl-[acyl-carrier protein] -> 3-Oxooctanoyl-[acyl-carrier protein] + acyl carrier protein + CO2  (cytosol)
   Genes: BN424_RS09495 and BN424_RS09520

74. 3-oxoacyl-[acyl-carrier-protein] reductase (n-C8:0) (3OAR80), EC 1.1.1.100
   3-Oxooctanoyl-[acyl-carrier protein] + H+ + NADPH <-> (R)-3-Hydroxyoctanoyl-[acyl-carrier protein] + NADP+  (cytosol)
   Genes: BN424_RS09500 or BN424_RS00860 or BN424_RS09880 or BN424_RS11180

75. 8-methyl-nonanoyl-ACPmalonyl-[acyl-carrier-protein] C-acyltransferase (decarboxylating) (3OAS8M9), EC 2.3.1.41
   8-methyl-nonanoyl-ACP + H+ + Malonyl-[acyl-carrier protein] -> 10-methyl-3-oxo-undecanoyl-ACP + acyl carrier protein + CO2  (cytosol)
   Genes: BN424_RS09520 and BN424_RS09495

76. 10-methyl-3-oxo-undecanoyl-ACPNADP+ oxidoreductase (3OAR10M11), EC 1.1.1.100
   10-methyl-3-oxo-undecanoyl-ACP + H+ + NADPH <-> 10-methyl-3-hydroxy-undecanoyl-ACP + NADP+  (cytosol)
   Genes: BN424_RS00860 or BN424_RS09880 or BN424_RS11180 or BN424_RS09500

77. beta-ketoacyl-ACP synthase (KAS14), EC 2.3.1.41
   Acetyl-ACP + H+ + Malonyl-[acyl-carrier protein] -> acyl carrier protein + Acetoacetyl-ACP + CO2  (cytosol)
   Genes: BN424_RS09520 and BN424_RS09495

78. 3-oxoacyl-[acyl-carrier-protein] reductase (n-C4:0) (3OAR40), EC 1.1.1.100
   Acetoacetyl-ACP + H+ + NADPH <-> (3R)-3-Hydroxyacyl-[acyl-carrier protein] + NADP+  (cytosol)
   Genes: BN424_RS09500 or BN424_RS00860 or BN424_RS09880 or BN424_RS11180

79. 10-methyl-trans-undec-2-enoyl-ACPNAD+ oxidoreductase (A-specific) (EAR10M11x), EC 1.3.1.9
   10-methyl-trans-undec-2-enoyl-ACP + H+ + NADH -> 10-methyl-undecanoyl-ACP + NAD+  (cytosol)
   Genes: BN424_RS11650

80. enoyl-[acyl-carrier-protein] reductase (NADH) (n-C12:0) (EAR120x), EC 1.3.1.9
   H+ + NADH + trans-Dodec-2-enoyl-[acyl-carrier protein] -> Dodecanoyl-ACP (n-C12:0ACP) + NAD+  (cytosol)
   Genes: BN424_RS11650

81. 12-methyl-trans-tridec-2-enoyl-ACPNAD+ oxidoreductase (A-specific) (EAR12M13x), EC 1.3.1.9
   12-methyl-trans-tridec-2-enoyl-ACP + H+ + NADH -> 12-methyl-tridecanoyl-ACP + NAD+  (cytosol)
   Genes: BN424_RS11650

82. enoyl-[acyl-carrier-protein] reductase (NADH) (n-C14:0) (EAR140x), EC 1.3.1.9
   H+ + NADH + trans-Tetradec-2-enoyl-[acyl-carrier protein] -> Myristoyl-ACP (n-C14:0ACP) + NAD+  (cytosol)
   Genes: BN424_RS11650

83. 14-methyl-trans-pentadec-2-enoyl-ACPNAD+ oxidoreductase (A-specific) (EAR14M15x), EC 1.3.1.9
   14-methyl-trans-pentadec-2-enoyl-ACP + H+ + NADH -> 14-methyl-pentadecanoyl-ACP + NAD+  (cytosol)
   Genes: BN424_RS11650

84. enoyl-[acyl-carrier-protein] reductase (NADH) (n-C16:0) (EAR160x), EC 1.3.1.9
   H+ + NADH + trans-Hexadec-2-enoyl-[acyl-carrier protein] -> NAD+ + Palmitoyl-ACP (n-C16:0ACP)  (cytosol)
   Genes: BN424_RS11650

85. enoyl-[acyl-carrier-protein] reductase (NADH) (n-C18:0) (EAR180x), EC 1.3.1.9
   H+ + NADH + trans-octadec-2-enoyl-[acyl-carrier protein] -> NAD+ + Octadecanoyl-ACP (n-C18:0ACP)  (cytosol)
   Genes: BN424_RS11650

86. enoyl-[acyl-carrier-protein] reductase (NADH) (n-C4:0) (EAR40x), EC 1.3.1.9
   But-2-enoyl-[acyl-carrier protein] + H+ + NADH -> Butyryl-ACP (n-C4:0ACP) + NAD+  (cytosol)
   Genes: BN424_RS11650

87. 4-methyl-trans-pent-2-enoyl-ACPNAD+ oxidoreductase (A-specific) (EAR4M5x), EC 1.3.1.9
   4-methyl-trans-pent-2-enoyl-ACP + H+ + NADH -> 4-methyl-pentanoyl-ACP + NAD+  (cytosol)
   Genes: BN424_RS11650

88. enoyl-[acyl-carrier-protein] reductase (NADH) (n-C6:0) (EAR60x), EC 1.3.1.9
   H+ + NADH + trans-Hex-2-enoyl-[acyl-carrier protein] -> Hexanoyl-ACP (n-C6:0ACP) + NAD+  (cytosol)
   Genes: BN424_RS11650

89. 6-methyl-trans-hept-2-enoyl-ACPNAD+ oxidoreductase (A-specific) (EAR6M7x), EC 1.3.1.9
   6-methyl-trans-hept-2-enoyl-ACP + H+ + NADH -> 6-methyl-heptanoyl-ACP + NAD+  (cytosol)
   Genes: BN424_RS11650

90. enoyl-[acyl-carrier-protein] reductase (NADH) (n-C8:0) (EAR80x), EC 1.3.1.9
   H+ + NADH + trans-Oct-2-enoyl-[acyl-carrier protein] -> NAD+ + Octanoyl-ACP (n-C8:0ACP)  (cytosol)
   Genes: BN424_RS11650

91. 8-methyl-trans-non-2-enoyl-ACPNAD+ oxidoreductase (A-specific) (EAR8M9x), EC 1.3.1.9
   8-methyl-trans-non-2-enoyl-ACP + H+ + NADH -> 8-methyl-nonanoyl-ACP + NAD+  (cytosol)
   Genes: BN424_RS11650

92. Fatty-Acid- Coenzyme A Ligase (Tetradecanoate) (FACOAL140i), EC 6.2.1.3
   ATP + CoA + tetradecanoate (n-C14:0) -> AMP + Diphosphate + Tetradecanoyl-CoA (n-C14:0CoA)  (cytosol)
   Genes: BN424_RS14440 or BN424_RS17195 or BN424_RS00840

93. C160 Fatty Acid Activation (FACOAL160i), EC 6.2.1.3
   ATP + CoA + Hexadecanoate (n-C16:0) -> AMP + Palmitoyl-CoA (n-C16:0CoA) + Diphosphate  (cytosol)
   Genes: BN424_RS14440 or BN424_RS17195 or BN424_RS00840

94. Fatty-Acid- Coenzyme A Ligase (Hexadecenoate) (FACOAL161)
   ATP + CoA + Hexadecenoate (n-C16:1) <-> AMP + Hexadecenoyl-CoA (n-C16:1CoA) + Diphosphate  (cytosol)
   Genes: BN424_RS00840 or BN424_RS17195 or BN424_RS14440

95. C180 Fatty Acid Activation (FACOAL180i), EC 6.2.1.3
   ATP + CoA + octadecanoate (n-C18:0) -> AMP + Diphosphate + Stearoyl-CoA (n-C18:0CoA)  (cytosol)
   Genes: BN424_RS14440 or BN424_RS00840 or BN424_RS17195

96. C181 Fatty Acid Activation (FACOAL181i), EC 6.2.1.3
   ATP + CoA + octadecenoate (n-C18:1) -> AMP + Octadecenoyl-CoA (n-C18:1CoA) + Diphosphate  (cytosol)
   Genes: BN424_RS14440 or BN424_RS17195 or BN424_RS00840

97. fatty-acid--CoA ligase (ANTEISO15) (FACOALAI15), EC 6.2.1.3
   ATP + CoA + Fatty acid (Anteiso-C15:0) <-> fa4coa,Anteiso-C15:0 CoA Anteisopentadecanoyl-CoA + AMP + Diphosphate  (cytosol)
   Genes: BN424_RS14440 or BN424_RS17195 or BN424_RS00840

98. fatty-acid--CoA ligase (ANTEISO17) (FACOALAI17), EC 6.2.1.3
   ATP + CoA + Fatty acid (Anteiso-C17:0) <-> fa12coa,Anteiso-C17:0 CoA Anteisoheptadecanoyl-CoA + AMP + Diphosphate  (cytosol)
   Genes: BN424_RS17195 or BN424_RS00840 or BN424_RS14440

99. fatty-acid--CoA ligase (ISO14) (FACOALI14), EC 6.2.1.3
   ATP + CoA + Fatty acid (Iso-C14:0) <-> AMP + fa1coa,Iso-C14:0 CoA Isotetradecanoyl-CoA + Diphosphate  (cytosol)
   Genes: BN424_RS00840 or BN424_RS17195 or BN424_RS14440

100. fatty-acid--CoA ligase (ISO15) (FACOALI15), EC 6.2.1.3
   ATP + CoA + Fatty acid (Iso-C15:0) <-> AMP + fa3coa,Iso-C15:0 CoA Isopentadecanoyl-CoA + Diphosphate  (cytosol)
   Genes: BN424_RS14440 or BN424_RS00840 or BN424_RS17195

101. fatty-acid--CoA ligase (ISO16) (FACOALI16), EC 6.2.1.3
   ATP + CoA + Fatty acid (iso-C16:0) <-> AMP + fa6coa,Iso-C16:0 CoA Isohexadecanoyl-CoA + Diphosphate  (cytosol)
   Genes: BN424_RS17195 or BN424_RS00840 or BN424_RS14440

102. fatty-acid--CoA ligase (ISO17) (FACOALI17), EC 6.2.1.3
   ATP + CoA + Fatty acid (Iso-C17:0) <-> AMP + fa11coa, Iso-C17:0 CoA Isoheptadecanoyl-CoA + Diphosphate  (cytosol)
   Genes: BN424_RS00840 or BN424_RS17195 or BN424_RS14440

Genes: BN424_RS11180, BN424_RS00860, BN424_RS09880, BN424_RS09500, BN424_RS09520, BN424_RS09495, BN424_RS11650, BN424_RS14440, BN424_RS17195, BN424_RS00840